One subsystem of Path2Models BMID000000141125, a genome-scale metabolic model of Haliscomenobacter hydrossis (strain ATCC 27775 / DSM 1100 / LMG 10767 / O): 4 reactions and 9 genes.
The model assigns no subsystems; reactions are grouped by the KEGG pathway of their KEGG reaction, so a group may be only a fragment of its pathway. Arrows are two-way because the pipeline did not curate directions.

- 2,4-Diamino-6-nitrotoluene ⇌ 2,4-Diamino-6-hydroxylaminotoluene in the intracellular. R08034 (EC 1.12.7.2, 1.12.99.6, 1.2.7.1, 1.2.7.4, 1.2.99.2, 2.1.1.245), encoded by Halhy_2823 or Halhy_2825 or Halhy_5285 or Halhy_5286 or Halhy_5287 or Halhy_1821 or Halhy_1822.
- H2O + 2-hydroxylamino-4,6-dinitrotoluene + 2 NAD(+) ⇌ 2 H(+) + 2 NADH(2-) + 2,4,6-trinitrotoluene in the intracellular. R08042 (EC 1.-.-.-), encoded by Halhy_1133 or Halhy_6180.
- 2 H(+) + 2 NADH(2-) + 2,4,6-trinitrotoluene ⇌ 4-hydroxylamino-2,6-dinitrotoluene + H2O + 2 NAD(+) in the intracellular. R08017 (EC 1.-.-.-), encoded by Halhy_1133 or Halhy_6180.
- 2 H(+) + 2,4,6-trinitrotoluene + 2 NADPH ⇌ 4-hydroxylamino-2,6-dinitrotoluene + H2O + 2 NADP(+) in the intracellular. R08014 (EC 1.-.-.-, 1.7.1.-), encoded by Halhy_1133 or Halhy_6180.

Subsystem: Nitrotoluene degradation